A KEGG organism pathway
Organism: Haloferax larsenii (Prokaryotes > Archaea > Methanobacteriota > Haloferax) (part 5 of 5)
Projected from a reference pathway through KEGG orthologs, so not all of it need apply to this organism.

## Further reactions
ATP <=> 3',5'-Cyclic AMP. ATP <=> 3',5'-Cyclic AMP + Diphosphate (R00089, EC 4.6.1.1). Catalysed by adenylate cyclase, class 2: cyaB.
dATP <=> dADP. dATP + Pyruvate <=> dADP + Phosphoenolpyruvate (R01138, EC 2.7.1.40). Catalysed by pyruvate kinase: pyk.
dADP <=> dAMP. ATP + dAMP <=> ADP + dADP (R01547, EC 2.7.4.3). Catalysed by adenylate kinase: KU306_00660; adenylate kinase: KU306_11230.
dAMP <=> Deoxyadenosine. dAMP + H2O <=> Deoxyadenosine + Orthophosphate (R02088, EC 3.1.3.5). Catalysed by 5'/3'-nucleotidase: surE.
Cob(I)yrinate a,c diamide <=> Adenosyl cobyrinate a,c diamide. Cob(I)yrinate a,c diamide + ATP <=> Adenosyl cobyrinate a,c diamide + Triphosphate (R05220, EC 2.5.1.17). Catalysed by cob(I)alamin adenosyltransferase: KU306_01110; cob(I)alamin adenosyltransferase: KU306_18610.
1-(5'-Phosphoribosyl)-5-amino-4-imidazolecarboxamide <=> 5-Amino-4-imidazolecarboxyamide. 1-(5'-Phosphoribosyl)-5-amino-4-imidazolecarboxamide + Diphosphate <=> 5-Amino-4-imidazolecarboxyamide + 5-Phospho-alpha-D-ribose 1-diphosphate (R04378, EC 2.4.2.7). Catalysed by adenine phosphoribosyltransferase: KU306_06365, KU306_10005, KU306_15820.
2-Oxobutanoate <=> Propanoyl-CoA. 2 Oxidized ferredoxin + 2-Oxobutanoate + CoA <=> 2 Reduced ferredoxin + Propanoyl-CoA + CO2 + 2 H+ (R01199, EC 1.2.7.1). Catalysed by pyruvate ferredoxin oxidoreductase alpha subunit: KU306_11280; pyruvate ferredoxin oxidoreductase beta subunit: KU306_11275.
D-Fructose <=> D-Fructose 1-phosphate. ATP + D-Fructose <=> ADP + D-Fructose 1-phosphate (R00866, EC 2.7.1.3). Catalysed by ketohexokinase: KU306_03575.
D-Fructose 1-phosphate <=> Glycerone phosphate. D-Fructose 1-phosphate <=> Glycerone phosphate + D-Glyceraldehyde (R02568, EC 4.1.2.13). Catalysed by fructose-bisphosphate aldolase, class II: KU306_12555; fructose-bisphosphate aldolase / 2-amino-3,7-dideoxy-D-threo-hept-6-ulosonate synthase: KU306_08485.
D-Fructose 1-phosphate <=> D-Fructose 1,6-bisphosphate. ATP + D-Fructose 1-phosphate <=> ADP + D-Fructose 1,6-bisphosphate (R13203, EC 2.7.1.56). Catalysed by 1-phosphofructokinase: KU306_12560.
beta-D-Glucose <=> beta-D-Glucose 6-phosphate. ATP + beta-D-Glucose <=> ADP + beta-D-Glucose 6-phosphate (R01600, EC 2.7.1.2). Catalysed by glucokinase: KU306_06615.
alpha-D-Glucose <=> Dextrin. Dextrin + H2O <=> D-Glucose + Dextrin (R01791, EC 3.2.1.10). Catalysed by oligo-1,6-glucosidase: KU306_09835.
CMP <=> Cytidine. CMP + H2O <=> Cytidine + Orthophosphate (R00511, EC 3.1.3.5). Catalysed by 5'/3'-nucleotidase: surE.
Cytidine <=> Uridine. Cytidine + H2O <=> Uridine + Ammonia (R01878, EC 3.5.4.5). Catalysed by cytidine deaminase: cdd (KU306_12965).
CMP <=> Cytidine. ATP + Cytidine <=> ADP + CMP (R00513, EC 2.7.1.48). Catalysed by uridine kinase: udk (KU306_14545).
CMP <=> Cytidine. UTP + Cytidine <=> UDP + CMP (R00516). Catalysed by uridine kinase: udk.
CMP <=> Cytidine. GTP + Cytidine <=> GDP + CMP (R00517, EC 2.7.1.48). Catalysed by uridine kinase: udk.
CMP <=> Cytidine. dATP + Cytidine <=> dADP + CMP (R01548). Catalysed by uridine kinase: udk.
CMP <=> Cytidine. dGTP + Cytidine <=> dGDP + CMP (R02091). Catalysed by uridine kinase: udk.
CMP <=> Cytidine. dCTP + Cytidine <=> dCDP + CMP (R02371). Catalysed by uridine kinase: udk.
CMP <=> Cytidine. dUTP + Cytidine <=> dUDP + CMP (R02372). Catalysed by uridine kinase: udk.
CDP <=> CMP. ATP + CMP <=> ADP + CDP (R00512, EC 2.7.4.25). Catalysed by CMP/dCMP kinase: KU306_00650.
dCTP <=> dUTP. dCTP + H2O <=> dUTP + Ammonia (R02325, EC 3.5.4.13). Catalysed by dCTP deaminase: dcd (KU306_07890).
dUDP <=> dUMP. ATP + dUMP <=> ADP + dUDP (R02098, EC 2.7.4.9). Catalysed by dTMP kinase: tmk.
L-Serine <=> 5,10-Methylenetetrahydromethanopterin. L-Serine + 5,6,7,8-Tetrahydromethanopterin <=> 5,10-Methylenetetrahydromethanopterin + Glycine + H2O (R09099, EC 2.1.2.1). Catalysed by glycine hydroxymethyltransferase: KU306_14260.
Chitin <=> N-Acetyl-D-glucosamine. Chitin + H2O <=> N-Acetyl-D-glucosamine + Chitin (R01206, EC 3.2.1.14). Catalysed by chitinase: KU306_03165, KU306_03170.
Chitin <=> Chitobiose. Chitin + H2O <=> Chitobiose + Chitin (R02334, EC 3.2.1.14). Catalysed by chitinase: KU306_03165, KU306_03170.
Chitobiose <=> N-Acetyl-D-glucosamine. Chitobiose + H2O <=> 2 N-Acetyl-D-glucosamine (R00022, EC 3.2.1.52). Catalysed by beta-N-acetylhexosaminidase: nagZ (KU306_03120).
Protoporphyrin <=> Magnesium protoporphyrin. ATP + Protoporphyrin + Magnesium cation + H2O <=> ADP + Orthophosphate + Magnesium protoporphyrin + 2 H+ (R03877, EC 6.6.1.1). Catalysed by magnesium chelatase subunit D: KU306_03960.
Heme <=> Heme O. Heme + H2O + trans,trans-Farnesyl diphosphate <=> Heme O + Diphosphate (R07411, EC 2.5.1.141). Catalysed by heme o synthase: cyoE (KU306_09660).
Heme O <=> Heme A. Heme O + H2O + 2 Acceptor <=> Heme A + 2 Reduced acceptor (R07412, EC 1.17.99.9). Catalysed by heme a synthase: KU306_00905.
alpha-D-Ribose 1-phosphate <=> D-Ribose 5-phosphate (R01057, EC 5.4.2.2, 5.4.2.7). Catalysed by phosphomannomutase / phosphoglucomutase: glmM; phosphopentomutase: KU306_11830.
UMP <=> Uridine. UMP + H2O <=> Uridine + Orthophosphate (R00963, EC 3.1.3.5). Catalysed by 5'/3'-nucleotidase: surE.
UMP <=> Uracil. UMP + Diphosphate <=> Uracil + 5-Phospho-alpha-D-ribose 1-diphosphate (R00966, EC 2.4.2.9). Catalysed by uracil phosphoribosyltransferase: upp (KU306_04450).
UMP <=> Uridine. UTP + Uridine <=> UDP + UMP (R00967). Catalysed by uridine kinase: udk.
UMP <=> Uridine. GTP + Uridine <=> GDP + UMP (R00968, EC 2.7.1.48). Catalysed by uridine kinase: udk.
UMP <=> Uridine. ITP + Uridine <=> IDP + UMP (R00970). Catalysed by uridine kinase: udk.
UMP <=> Uridine. dGTP + Uridine <=> dGDP + UMP (R01880). Catalysed by uridine kinase: udk.
UMP <=> Uridine. dTTP + Uridine <=> dTDP + UMP (R02097). Catalysed by uridine kinase: udk.
UMP <=> Uridine. dCTP + Uridine <=> dCDP + UMP (R02327). Catalysed by uridine kinase: udk.
UMP <=> Uridine. dUTP + Uridine <=> dUDP + UMP (R02332). Catalysed by uridine kinase: udk.
Riboflavin <=> FMN. CTP + Riboflavin <=> CDP + FMN (R08574, EC 2.7.1.161). Catalysed by riboflavin kinase, archaea type: KU306_06325.
Thiamin diphosphate <=> Thiamin triphosphate. Thiamin diphosphate + ADP <=> Thiamin triphosphate + AMP (R11319, EC 2.7.4.3). Catalysed by adenylate kinase: KU306_00660.
Inositol 1-phosphate <=> myo-Inositol. Inositol 1-phosphate + H2O <=> myo-Inositol + Orthophosphate (R01185, EC 3.1.3.25). Catalysed by myo-inositol-1(or 4)-monophosphatase: KU306_14285.
Links Ubiquinol and Ubiquinone. 2 Ubiquinol + Oxygen + 4 H+ <=> 2 Ubiquinone + 2 H2O + 4 H+ (R11325, EC 7.1.1.7). Catalysed by cytochrome bd ubiquinol oxidase subunit I: KU306_06900; cytochrome bd ubiquinol oxidase subunit II: KU306_06895.
Sucrose <=> D-Glucose + D-Fructose. Sucrose + H2O <=> D-Fructose + D-Glucose (R00801, EC 3.2.1.10). Catalysed by oligo-1,6-glucosidase: KU306_09835.
UDP-glucose <=> alpha,alpha'-Trehalose 6-phosphate. UDP-glucose + alpha-D-Glucose 6-phosphate <=> UDP + alpha,alpha'-Trehalose 6-phosphate (R02737, EC 2.4.1.15). Catalysed by trehalose 6-phosphate synthase: KU306_15260.
Cellobiose <=> D-Glucose. Cellobiose + H2O <=> 2 D-Glucose (R00306, EC 3.2.1.21). Catalysed by beta-glucosidase: KU306_03785.
Cellodextrin <=> Cellobiose. Cellodextrin + (n-2) H2O <=> (n-2) D-Glucose + Cellobiose (R02887, EC 3.2.1.21). Catalysed by beta-glucosidase: KU306_03785.
beta-D-Glucoside <=> D-Glucose. beta-D-Glucoside + H2O <=> D-Glucose + ROH (R03527, EC 3.2.1.21). Catalysed by beta-glucosidase: KU306_03785.
D-Glucuronolactone <=> D-Glucarate. D-Glucuronolactone + NAD+ + 2 H2O <=> D-Glucarate + NADH + H+ (R02957, EC 1.2.1.3). Catalysed by aldehyde dehydrogenase (NAD+): KU306_10640.
Adenosyl cobyrinate hexaamide <=> Adenosyl cobinamide. Adenosyl cobyrinate hexaamide + (R)-1-Aminopropan-2-ol <=> Adenosyl cobinamide + H2O (R05226, EC 3.5.1.90). Catalysed by adenosylcobinamide hydrolase: KU306_07560.
Indole-3-acetaldehyde <=> Indole-3-acetate. Indole-3-acetaldehyde + NAD+ + H2O <=> Indole-3-acetate + NADH + H+ (R02678, EC 1.2.1.3). Catalysed by aldehyde dehydrogenase (NAD+): KU306_10640.
Phenylacetyl-CoA <=> Phenylacetic acid. Phenylacetyl-CoA + H2O <=> Phenylacetic acid + CoA (R09840, EC 3.1.2.-). Catalysed by acyl-CoA thioesterase: KU306_18750.
L-Formylkynurenine <=> Formylanthranilate. L-Formylkynurenine + H2O <=> Formylanthranilate + L-Alanine (R03936, EC 3.7.1.3). Catalysed by kynureninase: kynU.
Anthranilate <=> L-Kynurenine. L-Kynurenine + H2O <=> Anthranilate + L-Alanine (R00987, EC 3.7.1.3). Catalysed by kynureninase: kynU.
3-Hydroxyanthranilate <=> Cinnavalininate. 2 3-Hydroxyanthranilate + 4 Oxygen <=> Cinnavalininate + 2 Superoxide + 2 Hydrogen peroxide + 2 H+ (R02670, EC 1.11.1.21). Catalysed by catalase-peroxidase: katG.
Nicotinate D-ribonucleotide <=> Nicotinate. Nicotinate D-ribonucleotide + Diphosphate + ADP + Orthophosphate <=> Nicotinate + 5-Phospho-alpha-D-ribose 1-diphosphate + ATP + H2O + H+ (R01724, EC 6.3.4.21). Catalysed by nicotinate phosphoribosyltransferase: KU306_03540.
Nicotinate D-ribonucleotide <=> Nicotinate D-ribonucleoside. Nicotinate D-ribonucleotide + H2O <=> Nicotinate D-ribonucleoside + Orthophosphate (R03346, EC 3.1.3.5). Catalysed by 5'/3'-nucleotidase: surE.
NAD+ <=> NADP+. ATP + NAD+ <=> ADP + NADP+ (R00104, EC 2.7.1.23). Catalysed by NAD+ kinase: KU306_01350, KU306_08760.
NAD+ <=> Nicotinamide. NAD+ + Histone N6-acetyl-L-lysine + H2O <=> Nicotinamide + Histone-L-lysine + O-Acetyl-ADP-ribose + H+ (R10633, EC 2.3.1.286). Catalysed by NAD-dependent protein deacetylase/lipoamidase: KU306_02085.
NAD+ <=> Nicotinamide. NAD+ + Protein N6-acetyl-L-lysine + H2O <=> Nicotinamide + Protein lysine + O-Acetyl-ADP-ribose + H+ (R10634, EC 2.3.1.286). Catalysed by NAD-dependent protein deacetylase/lipoamidase: KU306_02085.
dGDP <=> dGTP. dGTP + Pyruvate <=> dGDP + Phosphoenolpyruvate (R01858, EC 2.7.1.40). Catalysed by pyruvate kinase: pyk.
dCDP <=> dCMP. ATP + dCMP <=> ADP + dCDP (R01665, EC 2.7.4.25). Catalysed by CMP/dCMP kinase: KU306_00650.
L-Alanine <=> Pyruvate. L-Alanine + NAD+ + H2O <=> Pyruvate + Ammonia + NADH + H+ (R00396, EC 1.4.1.1). Catalysed by alanine dehydrogenase: KU306_04290, KU306_06855.
2,3-Dihydroxytoluene <=> 2-Hydroxy-6-keto-2,4-heptadienoate. 2,3-Dihydroxytoluene + Oxygen <=> 2-Hydroxy-6-keto-2,4-heptadienoate (R04089, EC 1.13.11.2). Catalysed by catechol 2,3-dioxygenase: KU306_06710.
Indole <=> L-Tryptophan. L-Tryptophan + H2O <=> Indole + Pyruvate + Ammonia (R00673, EC 4.1.99.1). Catalysed by tryptophanase: KU306_04690.
Indole <=> L-Tryptophan. L-Serine + Indole <=> L-Tryptophan + H2O (R00674, EC 4.2.1.20). Catalysed by tryptophan synthase alpha chain: trpA; tryptophan synthase beta chain: trpB.
D-Glucono-1,5-lactone <=> D-Glucose. D-Glucose + Quinone <=> D-Glucono-1,5-lactone + Hydroquinone (R00305, EC 1.1.5.9). Catalysed by glucose dehydrogenase: KU306_15195.
D-Glucono-1,5-lactone <=> D-Glucose. D-Glucose + Ubiquinone <=> D-Glucono-1,5-lactone + Ubiquinol (R06620, EC 1.1.5.2). Catalysed by quinoprotein glucose dehydrogenase: KU306_18125.
O-Phospho-L-serine <=> L-Cysteine. O-Phospho-L-serine + Hydrogen sulfide <=> L-Cysteine + Orthophosphate (R07274, EC 2.5.1.47). Catalysed by cysteine synthase: KU306_12235, KU306_13350.
Thiamine <=> 5-(2-Hydroxyethyl)-4-methylthiazole + 4-Amino-5-hydroxymethyl-2-methylpyrimidine. Thiamine + H2O <=> 4-Amino-5-hydroxymethyl-2-methylpyrimidine + 5-(2-Hydroxyethyl)-4-methylthiazole + H+ (R02133, EC 3.5.99.2). Catalysed by thiaminase (transcriptional activator TenA): KU306_16280, tenA (KU306_17725).
4-Amino-5-aminomethyl-2-methylpyrimidine <=> 4-Amino-5-hydroxymethyl-2-methylpyrimidine. 4-Amino-5-aminomethyl-2-methylpyrimidine + H2O <=> 4-Amino-5-hydroxymethyl-2-methylpyrimidine + Ammonia (R09993, EC 3.5.99.2). Catalysed by thiaminase (transcriptional activator TenA): KU306_16280, tenA.
Thymidine <=> dTMP. ATP + Thymidine <=> ADP + dTMP (R01567, EC 2.7.1.21). Catalysed by thymidine kinase: KU306_14085.
Thymidine <=> dTMP. dTMP + H2O <=> Thymidine + Orthophosphate (R01569, EC 3.1.3.5). Catalysed by 5'/3'-nucleotidase: surE.
3-Oxopimeloyl-CoA <=> Glutaryl-CoA. 3-Oxopimeloyl-CoA + CoA <=> Glutaryl-CoA + Acetyl-CoA (R05586, EC 2.3.1.16). Catalysed by acetyl-CoA acyltransferase: KU306_18770, KU306_02990.
Biotin <=> Biotinyl-5'-AMP. ATP + Biotin <=> Diphosphate + Biotinyl-5'-AMP (R01074, EC 6.3.4.15). Catalysed by BirA family transcriptional regulator, biotin operon repressor / biotin---[acetyl-CoA-carboxylase] ligase: KU306_00585.
Biotinyl-5'-AMP <=> Holo-[carboxylase]. Biotinyl-5'-AMP + Apo-[carboxylase] <=> AMP + Holo-[carboxylase] (R05145, EC 6.3.4.15). Catalysed by BirA family transcriptional regulator, biotin operon repressor / biotin---[acetyl-CoA-carboxylase] ligase: KU306_00585.
HCO3- <=> CO2. HCO3- + H+ <=> CO2 + H2O (R10092, EC 4.2.1.1). Catalysed by carbonic anhydrase: KU306_09330.
Starch <=> Cyclomaltodextrin (R11260, EC 2.4.1.19). Catalysed by cyclomaltodextrin glucanotransferase: KU306_07405.
Maltose <=> D-Glucose. Amylose + n D-Glucose <=> n Maltose (R05196, EC 2.4.1.25). Catalysed by 4-alpha-glucanotransferase: malQ.
S-Adenosyl-L-homocysteine <=> S-Inosyl-L-homocysteine. S-Adenosyl-L-homocysteine + H2O <=> S-Inosyl-L-homocysteine + Ammonia (R00193, EC 3.5.4.28). Catalysed by 5-methylthioadenosine/S-adenosylhomocysteine deaminase: KU306_05455, KU306_13840.
4a-Hydroxytetrahydrobiopterin <=> Dihydrobiopterin. 4a-Hydroxytetrahydrobiopterin <=> Dihydrobiopterin + H2O (R04734, EC 4.2.1.96). Catalysed by 4a-hydroxytetrahydrobiopterin dehydratase: KU306_01705.
Tetrahydrobiopterin <=> 7,8-Dihydrobiopterin. Tetrahydrobiopterin + NADP+ <=> 7,8-Dihydrobiopterin + NADPH + H+ (R11765, EC 1.5.1.3). Catalysed by dihydrofolate reductase: KU306_13885.
Naringenin <=> Naringenin 7-O-beta-D-glucoside. Naringenin 7-O-beta-D-glucoside + H2O <=> Naringenin + beta-D-Glucose (R13081, EC 3.2.1.21). Catalysed by beta-glucosidase: KU306_03785.
L-2,4-Diaminobutanoate <=> 1,3-Diaminopropane. L-2,4-Diaminobutanoate <=> 1,3-Diaminopropane + CO2 (R07650, EC 4.1.1.86). Catalysed by L-2,4-diaminobutyrate decarboxylase: KU306_16085.
(S)-4-Hydroxymandelonitrile <=> Dhurrin. Dhurrin + H2O <=> (S)-4-Hydroxymandelonitrile + beta-D-Glucose (R10035, EC 3.2.1.21). Catalysed by beta-glucosidase: KU306_03785.
Reduced FMN <=> Dimethylbenzimidazole. Reduced FMN + Oxygen <=> Dimethylbenzimidazole + D-Erythrose 4-phosphate + H2O (R09083, EC 1.13.11.79). Catalysed by 5,6-dimethylbenzimidazole synthase: bluB (KU306_07795).
Molybdoenzyme molybdenum cofactor <=> Guanylyl molybdenum cofactor. Molybdoenzyme molybdenum cofactor + GTP <=> Guanylyl molybdenum cofactor + Diphosphate (R11581, EC 2.7.7.77). Catalysed by molybdenum cofactor guanylyltransferase: KU306_18380.
gamma-L-Glutamyl-L-cysteine <=> Bis-gamma-glutamylcystine. 2 gamma-L-Glutamyl-L-cysteine + NADP+ <=> Bis-gamma-glutamylcystine + NADPH + H+ (R02742, EC 1.8.1.13). Catalysed by bis-gamma-glutamylcystine reductase: KU306_07320.
Propanoate <=> Propanoyl-CoA. ATP + Propanoate + CoA <=> ADP + Orthophosphate + Propanoyl-CoA (R00920, EC 6.2.1.13). Catalysed by acetate---CoA ligase (ADP-forming): KU306_09600.
Propanoate <=> Propanoyl-CoA. ATP + Propanoate + CoA <=> AMP + Diphosphate + Propanoyl-CoA (R00925, EC 6.2.1.1). Catalysed by acetyl-CoA synthetase: KU306_07685, acs, KU306_10855, KU306_12985.
myo-Inositol 4-phosphate <=> myo-Inositol. myo-Inositol 4-phosphate + H2O <=> myo-Inositol + Orthophosphate (R01186, EC 3.1.3.25). Catalysed by myo-inositol-1(or 4)-monophosphatase: KU306_14285.
4-Aminobutyraldehyde <=> 4-Aminobutanoate. 4-Aminobutyraldehyde + NADP+ + H2O <=> 4-Aminobutanoate + NADPH + H+ (R01986, EC 1.2.1.3). Catalysed by aldehyde dehydrogenase (NAD+): KU306_10640.
4-Aminobutyraldehyde <=> 4-Aminobutanoate. 4-Aminobutyraldehyde + NAD+ + H2O <=> 4-Aminobutanoate + NADH + H+ (R02549, EC 1.2.1.3). Catalysed by aldehyde dehydrogenase (NAD+): KU306_10640.
Creatinine <=> Creatine. Creatinine + H2O <=> Creatine (R01884, EC 3.5.2.10). Catalysed by creatinine amidohydrolase: KU306_07125, KU306_10850, KU306_16195.
N-Methylhydantoin <=> N-Carbamoylsarcosine. ATP + N-Methylhydantoin + 2 H2O <=> ADP + Orthophosphate + N-Carbamoylsarcosine (R03187, EC 3.5.2.14). Catalysed by N-methylhydantoinase A: KU306_04045; N-methylhydantoinase B: KU306_04050.
sn-Glycerol 3-phosphate <=> Glycerol. ATP + Glycerol <=> ADP + sn-Glycerol 3-phosphate (R00847, EC 2.7.1.30). Catalysed by glycerol kinase: glpK (KU306_12795).
sn-Glycerol 3-phosphate <=> Glycerone phosphate. sn-Glycerol 3-phosphate + FAD <=> Glycerone phosphate + FADH2 (R00848, EC 1.1.5.3). Catalysed by glycerol-3-phosphate dehydrogenase: glpA (KU306_12770); glycerol-3-phosphate dehydrogenase subunit B: glpB (KU306_12775); glycerol-3-phosphate dehydrogenase subunit C: KU306_12780.
1,2-Diacyl-3-alpha-D-glucosyl-sn-glycerol <=> alpha-Kojibiosyldiacylglycerol. UDP-glucose + 1,2-Diacyl-3-alpha-D-glucosyl-sn-glycerol <=> UDP + alpha-Kojibiosyldiacylglycerol (R05164, EC 2.4.1.208). Catalysed by 1,2-diacylglycerol-3-alpha-glucose alpha-1,2-glucosyltransferase: KU306_10550.
4-Deoxy-L-threo-hex-4-enopyranuronate <=> 5-Dehydro-4-deoxy-D-glucuronate (R13196, EC 4.2.99.25). Catalysed by unsaturated pyranuronate lyase: KU306_00010.
CDP-diacylglycerol <=> Phosphatidylglycerophosphate. CDP-diacylglycerol + sn-Glycerol 3-phosphate <=> CMP + Phosphatidylglycerophosphate (R01801, EC 2.7.8.5). Catalysed by CDP-diacylglycerol---glycerol-3-phosphate 3-phosphatidyltransferase: KU306_10375.
D-Glucose 6-phosphate <=> D-Glucose. ATP + D-Glucose <=> ADP + D-Glucose 6-phosphate (R00299, EC 2.7.1.2). Catalysed by glucokinase: KU306_06615.
D-Glucose 6-phosphate <=> D-Fructose 6-phosphate (R00771, EC 5.3.1.9). Catalysed by glucose-6-phosphate isomerase: KU306_02685.
4-Hydroxy-2-oxoglutarate <=> Glyoxylate. 4-Hydroxy-2-oxoglutarate <=> Pyruvate + Glyoxylate (R00470, EC 4.1.3.42). Catalysed by 2-dehydro-3-deoxyphosphogluconate aldolase / (4S)-4-hydroxy-2-oxoglutarate aldolase: eda.
L-Asparagine <=> L-Aspartate. L-Asparagine + H2O <=> L-Aspartate + Ammonia (R00485, EC 3.5.1.1). Catalysed by L-asparaginase / beta-aspartyl-peptidase: KU306_15730.
L-Asparagine <=> L-Aspartate. ATP + L-Aspartate + L-Glutamine + H2O <=> AMP + Diphosphate + L-Asparagine + L-Glutamate (R00578, EC 6.3.5.4). Catalysed by asparagine synthase (glutamine-hydrolysing): KU306_09865.
ITP <=> IDP. ITP + H2O <=> IDP + Orthophosphate (R00719, EC 3.6.1.73). Catalysed by inosine/xanthosine triphosphatase: yjjX (KU306_08530).
ITP <=> IMP. ITP + H2O <=> IMP + Diphosphate (R00720, EC 3.6.1.66). Catalysed by XTP/dITP diphosphohydrolase: KU306_03060.
ITP <=> IDP. ATP + IDP <=> ADP + ITP (R00722, EC 2.7.4.6). Catalysed by nucleoside-diphosphate kinase: ndk.
D-Sorbitol <=> D-Fructose. D-Sorbitol + NAD+ <=> D-Fructose + NADH + H+ (R00875, EC 1.1.1.14). Catalysed by L-iditol 2-dehydrogenase: KU306_17975.
ADP-ribose <=> D-Ribose 5-phosphate. ADP-ribose + H2O <=> AMP + D-Ribose 5-phosphate (R01054, EC 3.6.1.13, 3.6.1.-). Catalysed by ADP-ribose diphosphatase: KU306_02425, KU306_02780.
O-Acetyl-L-homoserine <=> L-Homocysteine. O-Acetyl-L-homoserine + Hydrogen sulfide <=> L-Homocysteine + Acetate (R01287, EC 2.5.1.49). Catalysed by O-acetylhomoserine (thiol)-lyase: KU306_04555, KU306_04565.
Cob(I)alamin <=> Cobamide coenzyme. ATP + Cob(I)alamin <=> Triphosphate + Cobamide coenzyme (R01492, EC 2.5.1.17). Catalysed by cob(I)alamin adenosyltransferase: KU306_01110; cob(I)alamin adenosyltransferase: KU306_18610.
Deoxycytidine <=> dCMP. dCMP + H2O <=> Deoxycytidine + Orthophosphate (R01664, EC 3.1.3.5). Catalysed by 5'/3'-nucleotidase: surE.
Pyridoxal <=> Pyridoxine. Pyridoxine + NADP+ <=> Pyridoxal + NADPH + H+ (R01708, EC 1.1.1.65). Catalysed by pyridoxine 4-dehydrogenase: KU306_09380.
O-Acetyl-L-homoserine <=> L-Homoserine. Acetyl-CoA + L-Homoserine <=> CoA + O-Acetyl-L-homoserine (R01776, EC 2.3.1.31). Catalysed by homoserine O-acetyltransferase/O-succinyltransferase: metX.
O-Acetyl-L-homoserine <=> L-Homocysteine. O-Acetyl-L-homoserine + Thiosulfate + Thioredoxin + H+ <=> L-Homocysteine + Sulfite + Thioredoxin disulfide + Acetate (R02026). Catalysed by O-acetylhomoserine (thiol)-lyase: KU306_04555, KU306_04565.
Imidazole-4-acetaldehyde <=> Imidazole-4-acetate. Imidazole-4-acetaldehyde + NAD+ + H2O <=> Imidazole-4-acetate + NADH + H+ (R04065, EC 1.2.1.3). Catalysed by aldehyde dehydrogenase (NAD+): KU306_10640.
Nicotinamide-beta-riboside <=> Nicotinamide D-ribonucleotide. Nicotinamide D-ribonucleotide + H2O <=> Nicotinamide-beta-riboside + Orthophosphate (R02323, EC 3.1.3.5). Catalysed by 5'/3'-nucleotidase: surE.
Nicotinamide D-ribonucleotide <=> NAD+. ATP + Nicotinamide D-ribonucleotide <=> Diphosphate + NAD+ (R00137, EC 2.7.7.1). Catalysed by nicotinamide-nucleotide adenylyltransferase: KU306_08440.
Nicotinamide D-ribonucleotide <=> Nicotinate D-ribonucleotide. Nicotinamide D-ribonucleotide + H2O <=> Nicotinate D-ribonucleotide + Ammonia (R02322, EC 3.5.1.42). Catalysed by nicotinamide-nucleotide amidase: KU306_08155.
Deoxycytidine <=> Deoxyuridine. Deoxycytidine + H2O <=> Deoxyuridine + Ammonia (R02485, EC 3.5.4.5). Catalysed by cytidine deaminase: cdd.
Deoxyuridine <=> dUMP. ATP + Deoxyuridine <=> ADP + dUMP (R02099, EC 2.7.1.21). Catalysed by thymidine kinase: KU306_14085.
Deoxyuridine <=> dUMP. dUMP + H2O <=> Deoxyuridine + Orthophosphate (R02102, EC 3.1.3.5). Catalysed by 5'/3'-nucleotidase: surE.
Deoxyuridine <=> Uracil. Deoxyuridine + Orthophosphate <=> Uracil + 2-Deoxy-D-ribose 1-phosphate (R02484, EC 2.4.2.3). Catalysed by uridine phosphorylase: KU306_12960.
(R)-S-Lactoylglutathione <=> Methylglyoxal. (R)-S-Lactoylglutathione <=> Glutathione + Methylglyoxal (R02530, EC 4.4.1.5). Catalysed by lactoylglutathione lyase: KU306_05705, KU306_09185.
beta-D-Fructose 6-phosphate <=> alpha-D-Glucose 6-phosphate. alpha-D-Glucose 6-phosphate <=> beta-D-Fructose 6-phosphate (R02740, EC 5.3.1.9). Catalysed by glucose-6-phosphate isomerase: KU306_02685.
2-Deoxy-D-ribose 1-phosphate <=> 2-Deoxy-D-ribose 5-phosphate (R02749, EC 5.4.2.7). Catalysed by phosphopentomutase: KU306_11830.
2-Deoxy-D-ribose 5-phosphate <=> D-Glyceraldehyde 3-phosphate. 2-Deoxy-D-ribose 5-phosphate <=> D-Glyceraldehyde 3-phosphate + Acetaldehyde (R01066, EC 4.1.2.4). Catalysed by deoxyribose-phosphate aldolase: deoC (KU306_15635).
3-Oxoacyl-[acyl-carrier protein] <=> (3R)-3-Hydroxyacyl-[acyl-carrier protein]. (3R)-3-Hydroxyacyl-[acyl-carrier protein] + NADP+ <=> 3-Oxoacyl-[acyl-carrier protein] + NADPH + H+ (R02767, EC 1.1.1.100). Catalysed by 3-oxoacyl-[acyl-carrier protein] reductase: fabG, KU306_06175, KU306_16130.
XTP <=> Xanthosine 5'-phosphate. XTP + H2O <=> Xanthosine 5'-phosphate + Diphosphate (R02720, EC 3.6.1.66). Catalysed by XTP/dITP diphosphohydrolase: KU306_03060.
4-Trimethylammoniobutanal <=> 4-Trimethylammoniobutanoate. 4-Trimethylammoniobutanal + NAD+ + H2O <=> 4-Trimethylammoniobutanoate + NADH + H+ (R03283, EC 1.2.1.3). Catalysed by aldehyde dehydrogenase (NAD+): KU306_10640.
3'-AMP <=> Adenosine. 3'-AMP + H2O <=> Adenosine + Orthophosphate (R01562, EC 3.1.3.6). Catalysed by 5'/3'-nucleotidase: surE.
3'-UMP <=> Uridine. 3'-UMP + H2O <=> Uridine + Orthophosphate (R01877, EC 3.1.3.6). Catalysed by 5'/3'-nucleotidase: surE.
Carbamate <=> Carbamoyl phosphate. ATP + Carbamate <=> ADP + Carbamoyl phosphate (R01395, EC 6.3.5.5). Catalysed by carbamoyl-phosphate synthase large subunit: carB; carbamoyl-phosphate synthase small subunit: carA.
L-Selenocysteine <=> L-Alanine + Hydrogen selenide. L-Selenocysteine + Reduced acceptor <=> Hydrogen selenide + L-Alanine + Acceptor (R03599, EC 4.4.1.16). Catalysed by cysteine desulfurase / selenocysteine lyase: KU306_05175.
Glutaminyl-tRNA <=> L-Glutamyl-tRNA(Gln). Glutaminyl-tRNA + L-Glutamate + Orthophosphate + ADP <=> L-Glutamyl-tRNA(Gln) + L-Glutamine + ATP + H2O (R03905, EC 6.3.5.7). Catalysed by aspartyl-tRNA(Asn)/glutamyl-tRNA(Gln) amidotransferase subunit A: gatA (KU306_09885); aspartyl-tRNA(Asn)/glutamyl-tRNA(Gln) amidotransferase subunit B: gatB (KU306_07985); aspartyl-tRNA(Asn)/glutamyl-tRNA(Gln) amidotransferase subunit C: gatC (KU306_09880); glutamyl-tRNA(Gln) amidotransferase subunit E: gatE (KU306_13995); glutamyl-tRNA(Gln) amidotransferase subunit D: gatD (KU306_00740).
3'-CMP <=> Cytidine. 3'-CMP + H2O <=> Cytidine + Orthophosphate (R02370, EC 3.1.3.6). Catalysed by 5'/3'-nucleotidase: surE.
5-Hydroxyindoleacetaldehyde <=> 5-Hydroxyindoleacetate. 5-Hydroxyindoleacetaldehyde + NAD+ + H2O <=> 5-Hydroxyindoleacetate + H+ + NADH (R04903, EC 1.2.1.3). Catalysed by aldehyde dehydrogenase (NAD+): KU306_10640.
Se-Methyl-L-selenocysteine <=> Methaneselenol. Se-Methyl-L-selenocysteine + H2O <=> Pyruvate + Ammonia + Methaneselenol (R09366, EC 4.4.1.1). Catalysed by cystathionine gamma-lyase: KU306_04260.
Selenohomocysteine <=> L-Selenomethionine. Selenohomocysteine + 5-Methyltetrahydropteroyltri-L-glutamate <=> L-Selenomethionine + Tetrahydropteroyltri-L-glutamate (R09365, EC 2.1.1.14). Catalysed by 5-methyltetrahydropteroyltriglutamate--homocysteine methyltransferase: KU306_14840, KU306_14845.
L-Selenomethionine <=> Methaneselenol. L-Selenomethionine + H2O <=> Methaneselenol + Ammonia + 2-Oxobutanoate (R04770, EC 4.4.1.1). Catalysed by cystathionine gamma-lyase: KU306_04260.
L-Selenomethionine <=> Selenomethionyl-tRNA(Met). ATP + L-Selenomethionine + tRNA(Met) <=> AMP + Diphosphate + Selenomethionyl-tRNA(Met) (R04773, EC 6.1.1.10). Catalysed by methionyl-tRNA synthetase: metG (KU306_08600).
Guanosine 3'-phosphate <=> Guanosine. Guanosine 3'-phosphate + H2O <=> Guanosine + Orthophosphate (R02148, EC 3.1.3.6). Catalysed by 5'/3'-nucleotidase: surE.
trans-3-Chloroacrylic acid <=> trans-3-Chloroallyl aldehyde. trans-3-Chloroallyl aldehyde + H2O <=> trans-3-Chloroacrylic acid + 2 H+ (R05237, EC 1.2.1.3). Catalysed by aldehyde dehydrogenase (NAD+): KU306_10640.
cis-3-Chloroacrylic acid <=> cis-3-Chloroallyl aldehyde. cis-3-Chloroallyl aldehyde + H2O <=> cis-3-Chloroacrylic acid + 2 H+ (R05238, EC 1.2.1.3). Catalysed by aldehyde dehydrogenase (NAD+): KU306_10640.
Chloroacetic acid <=> Chloroacetaldehyde. Chloroacetaldehyde + NAD+ + H2O <=> Chloroacetic acid + NADH + H+ (R05286, EC 1.2.1.3). Catalysed by aldehyde dehydrogenase (NAD+): KU306_10640.
Chloroacetic acid <=> Glycolate. Chloroacetic acid + H2O <=> Glycolate + Hydrochloric acid (R05287, EC 3.8.1.2). Catalysed by 2-haloacid dehalogenase: KU306_17025.
4-Chlorocatechol <=> 5-Chloro-2-hydroxymuconic semialdehyde. 4-Chlorocatechol + Oxygen <=> 5-Chloro-2-hydroxymuconic semialdehyde (R05406, EC 1.13.11.2). Catalysed by catechol 2,3-dioxygenase: KU306_06710.
Cobalt-precorrin 3 <=> Cobalt-precorrin 4. Cobalt-precorrin 3 + S-Adenosyl-L-methionine <=> Cobalt-precorrin 4 + S-Adenosyl-L-homocysteine (R05809, EC 2.1.1.131). Catalysed by precorrin-3B C17-methyltransferase / cobalt-factor III methyltransferase: KU306_03925, cobJ.
L-Allothreonine <=> Glycine. L-Allothreonine <=> Glycine + Acetaldehyde (R06171, EC 4.1.2.48). Catalysed by threonine aldolase: KU306_05875.
(R)-Lipoate <=> Lipoyl-AMP. ATP + (R)-Lipoate <=> Diphosphate + Lipoyl-AMP (R07770, EC 6.3.1.20). Catalysed by lipoate---protein ligase: KU306_07460.
Linamarin <=> Acetone cyanohydrin. Linamarin + H2O <=> Acetone cyanohydrin + beta-D-Glucose (R10040, EC 3.2.1.21). Catalysed by beta-glucosidase: KU306_03785.
(S)-2-Aminobutanoate <=> 2-Oxobutanoate. (S)-2-Aminobutanoate + 2-Oxoglutarate <=> 2-Oxobutanoate + L-Glutamate (R10991, EC 2.6.1.42). Catalysed by branched-chain amino acid aminotransferase: KU306_06340, KU306_08090.
(R)-Lipoate <=> Enzyme N6-(lipoyl)lysine. ATP + (R)-Lipoate + [Lipoyl-carrier protein]-L-lysine <=> Protein N6-(lipoyl)lysine + AMP + Diphosphate (R11143, EC 6.3.1.20). Catalysed by lipoate---protein ligase: KU306_07460.
Isomaltose <=> D-Glucose. Isomaltose + H2O <=> alpha-D-Glucose + D-Glucose (R01718, EC 3.2.1.10). Catalysed by oligo-1,6-glucosidase: KU306_09835.
(R)-Lipoate <=> Lipoylprotein. ATP + (R)-Lipoate + Glycine cleavage system H <=> Lipoylprotein + AMP + Diphosphate (R12433, EC 6.3.1.20). Catalysed by lipoate---protein ligase: KU306_07460.
Dihydrolipoate <=> Dihydrolipoyl-AMP. ATP + Dihydrolipoate <=> Dihydrolipoyl-AMP + Diphosphate (R12434). Catalysed by lipoate---protein ligase: KU306_07460.
Daidzin <=> Daidzein. Daidzin + H2O <=> Daidzein + beta-D-Glucose (R13051, EC 3.2.1.21). Catalysed by beta-glucosidase: KU306_03785.

## Other genes on the map
ahaH (KU306_06245): ATP synthase archaeal subunit H [K02107]
KU306_06275: ATP synthase subunit A [K02117; EC 7.1.2.2, 7.2.2.1]
KU306_06280: ATP synthase subunit B [K02118]
KU306_06265: V-type ATP synthase subunit C [K02119]
KU306_06290: V-type ATP synthase subunit D [K02120]
KU306_06260: V-type ATP synthase subunit E [K02121]
KU306_06270: V-type ATP synthase subunit F [K02122]
KU306_06250: V-type ATP synthase subunit I [K02123]
KU306_06255: F0F1 ATP synthase subunit C [K02124]
KU306_09150: cbb3-type cytochrome c oxidase subunit I [K02274; EC 7.1.1.9]
KU306_09300: b(o/a)3-type cytochrome-c oxidase subunit 1 [K02274; EC 7.1.1.9]
KU306_09295: cytochrome c oxidase subunit II [K02275; EC 7.1.1.9]
coxB (KU306_09665): cytochrome c oxidase subunit II [K02275; EC 7.1.1.9]
coxB (KU306_13315): cytochrome c oxidase subunit II [K02275; EC 7.1.1.9]
KU306_10405: heme-copper oxidase subunit III [K02276; EC 7.1.1.9]
KU306_13305: cytochrome C oxidase subunit IV family protein [K02277; EC 7.1.1.9]
KU306_11925: FAD-dependent oxidoreductase [K03885; EC 1.6.5.9]
KU306_12955: NAD(P)/FAD-dependent oxidoreductase [K03885; EC 1.6.5.9]
KU306_13310: cbb3-type cytochrome c oxidase subunit I [K15408; EC 7.1.1.9]
KU306_03150: glucose 1-dehydrogenase [K22969; EC 1.1.1.47]
KU306_10095: glucose 1-dehydrogenase [K22969; EC 1.1.1.47]
KU306_00275: TIGR00300 family protein [K28013; EC 4.3.1.12]

This pathway is Metabolic pathways - Haloferax larsenii.
KEGG pathway hls01100

## Modules complete in this genome
Valine/isoleucine biosynthesis, pyruvate => valine / 2-oxobutanoate => isoleucine (M00019)
Cysteine biosynthesis, serine => cysteine (M00021)
Tryptophan biosynthesis, chorismate => tryptophan (M00023)
C10-C20 isoprenoid biosynthesis, bacteria (M00364)
C10-C20 isoprenoid biosynthesis, archaea (M00365)
De novo purine biosynthesis, PRPP + glutamine => IMP (M00048)
Adenine ribonucleotide biosynthesis, IMP => ADP,ATP (M00049)
De novo pyrimidine biosynthesis, glutamine (+ PRPP) => UMP (M00051)
Pyrimidine ribonucleotide biosynthesis, UMP => UDP/UTP,CDP/CTP (M00052)
beta-Oxidation, acyl-CoA synthesis (M00086)
Histidine degradation, histidine => N-formiminoglutamate => glutamate (M00045)
Succinate dehydrogenase, prokaryotes (M00149)
Citrate cycle, first carbon oxidation, oxaloacetate => 2-oxoglutarate (M00010)
Citrate cycle, second carbon oxidation, 2-oxoglutarate => oxaloacetate (M00011)
Glyoxylate cycle (M00012)
Glycolysis, core module involving three-carbon compounds (M00002)
Gluconeogenesis, oxaloacetate => fructose-6P (M00003)
PRPP biosynthesis, ribose-5P => PRPP (M00005)
Citrate cycle (TCA cycle, Krebs cycle) (M00009)
Threonine biosynthesis, aspartate => homoserine => threonine (M00018)
F420 biosynthesis, archaea (M00378)
Propanoyl-CoA metabolism, propanoyl-CoA => succinyl-CoA (M00741)
Ornithine biosynthesis, mediated by LysW, glutamate => ornithine (M00763)
Isoleucine biosynthesis, pyruvate => 2-oxobutanoate (M00535)
Cytochrome c oxidase, prokaryotes (M00155)
Galactonate degradation, De Ley-Doudoroff pathway, galactonate => glycerate-3P (M00552)
Glycine cleavage system (M00621)
Isoleucine biosynthesis, threonine => 2-oxobutanoate => isoleucine (M00570)
V/A-type ATPase, prokaryotes (M00159)
Leucine biosynthesis, 2-oxoisovalerate => 2-oxoisocaproate (M00432)
CAM (Crassulacean acid metabolism), dark (M00168)
Pyruvate oxidation, pyruvate => acetyl-CoA (M00307)
Semi-phosphorylative Entner-Doudoroff pathway, gluconate => glycerate-3P (M00308)
C5 isoprenoid biosynthesis, mevalonate pathway, archaea (M00849)
Arginine biosynthesis, ornithine => arginine (M00844)
Heme biosynthesis, archaea, siroheme => heme (M00847)
Molybdenum cofactor biosynthesis, GTP => molybdenum cofactor (M00880)
Coenzyme A biosynthesis, archaea, 2-oxoisovalerate => 4-phosphopantoate => CoA (M00914)
Pentose bisphosphate pathway (nucleoside degradation), archaea, nucleoside/NMP => 3-PGA/glycerone phosphate (M00968)
UDP-GlcNAc biosynthesis, prokaryotes, Fru-6P => UDP-GlcNAc (M00909)
Pyridoxal phosphate biosynthesis, R5P + glyceraldehyde-3P + glutamine => pyridoxal-P (M00916)
Thiamine biosynthesis, archaea, AIR (+ NAD+) => TMP/TPP (M00896)
Thiamine salvage pathway, HMP/HET => TMP (M00899)
Bacterioruberin biosynthesis, archaea, lycopene => bacterioruberin (M01041)
UDP-ManNAcA biosynthesis, UDP-GlcNAc => UDP-ManNAcA (M01014)

## Related pathways
Glycolysis / Gluconeogenesis; Citrate cycle (TCA cycle); Pentose phosphate pathway; Pentose and glucuronate interconversions; Fructose and mannose metabolism; Galactose metabolism; Ascorbate and aldarate metabolism; Fatty acid biosynthesis; Fatty acid degradation; Steroid biosynthesis; Ubiquinone and other terpenoid-quinone biosynthesis; Oxidative phosphorylation; Arginine biosynthesis; Purine metabolism; Pyrimidine metabolism; Alanine, aspartate and glutamate metabolism; Glycine, serine and threonine metabolism; Monobactam biosynthesis; Cysteine and methionine metabolism; Valine, leucine and isoleucine degradation; Valine, leucine and isoleucine biosynthesis; Lysine biosynthesis; Lysine degradation; Arginine and proline metabolism; Histidine metabolism; Tyrosine metabolism; Phenylalanine metabolism; Chlorocyclohexane and chlorobenzene degradation; Benzoate degradation; Tryptophan metabolism; Phenylalanine, tyrosine and tryptophan biosynthesis; Novobiocin biosynthesis; Phenazine biosynthesis; beta-Alanine metabolism; Selenocompound metabolism; Cyanoamino acid metabolism; D-Amino acid metabolism; Glutathione metabolism; Starch and sucrose metabolism; Amino sugar and nucleotide sugar metabolism; Streptomycin biosynthesis; Exopolysaccharide biosynthesis; Glycerolipid metabolism; Inositol phosphate metabolism; Glycerophospholipid metabolism; alpha-Linolenic acid metabolism; Pyruvate metabolism; Dioxin degradation; Xylene degradation; Chloroalkane and chloroalkene degradation; Glyoxylate and dicarboxylate metabolism; Propanoate metabolism; Butanoate metabolism; C5-Branched dibasic acid metabolism; One carbon pool by folate; Methane metabolism; Carbon fixation by Calvin cycle; Other carbon fixation pathways; Thiamine metabolism; Riboflavin metabolism; Vitamin B6 metabolism; Nicotinate and nicotinamide metabolism; Pantothenate and CoA biosynthesis; Biotin metabolism; Lipoic acid metabolism; Folate biosynthesis; Porphyrin metabolism; Terpenoid backbone biosynthesis; Carotenoid biosynthesis; Pinene, camphor and geraniol degradation; Sesquiterpenoid and triterpenoid biosynthesis; Nitrogen metabolism; Sulfur metabolism; Degradation of flavonoids; Biosynthesis of various plant secondary metabolites
